One subsystem of agita_genomic (mishakula-group/Dechloromonas_agitata_GSM), a genome-scale metabolic model of an organism or community that the file does not name: 5 reactions and 1 gene.

reaction | equation | compartment | EC | gene rule | PMID
ATP:cob(I)yrinic acid-a,c-diamide Cobeta-adenosyltransferase | ATP-c0 + Cob(I)yrinate diamide <=> Triphosphate-c0 + Adenosyl cobyrinate diamide-c0 | cytosol | 2.5.1.17 | NZ_KI912532_1_1088362_1087787 | -
ATP:cobinamide Cobeta-adenosyltransferase | ATP-c0 + Cobinamide <=> Triphosphate-c0 + Adenosyl cobinamide-c0 | cytosol | 2.5.1.17 | NZ_KI912532_1_1088362_1087787 | -
ATP:cob(I)alamin Co-beta-adenosyltransferase | ATP-c0 + Cbl <=> Triphosphate-c0 + Calomide-c0 | cytosol | 2.5.1.17 | NZ_KI912532_1_1088362_1087787 | -
R05222 | GTP-c0 + Adenosyl cobinamide phosphate-c0 <=> PPi-c0 + Adenosylcobinamide-GDP-c0 | cytosol | 2.7.7.62 | - | -
cob(I)alamin adenosyltransferase | H2O-c0 + ATP-c0 + Cbl => PPi-c0 + Phosphate-c0 + H+-c0 + Calomide-c0 | cytosol | 2.5.1.17 | NZ_KI912532_1_1088362_1087787 | -

Subsystem: adenosylcobinamide-GDP salvage from cobinamide I